Cell wall biosynthesis in Enterococcus faecium 9830565 4
Subsystem of AGORA2 Enterococcus faecium 9830565 4, a genome-scale metabolic model of Enterococcus faecium 9830565 4, version 2.01. It holds 57 reactions and 25 genes.

1. CDP-glycerol polyglycerophosphate glycerophosphotransferase
   N-Acetyl-beta-D-mannosaminyl-1,4-N-acetyl-D- glucosaminyldiphosphoundecaprenol + 45 CDPglycerol <-> 45 CMP + 45 H+ + Prenol-45n teichoic acid  (cytosol)

2. D-alanine-polyphosphoribitol ligase
   45 D-alanine + 45 ATP + Prenol-45n teichoic acid -> 45 AMP + 45 H2O + 45 Diphosphate + Prenol-45n teichoic acid-alanine substituted  (cytosol)
   Genes: SGS_RS08170 and SGS_RS08175 and (SGS_RS08160 or SGS_RS08165) and SGS_RS08180

3. Teichoic acid D-alanine substituted export
   Peptidoglycan polymer (n-1 subunits) + Prenol-45n teichoic acid-alanine substituted <-> glycerol teichoic acid (n=45), linked, D-ala substituted + Undecaprenyl phosphate  (cytosol)
   Genes: SGS_RS08595 and SGS_RS08590

4. UDP-N-acetylglucosamine:undecaprenylphosphate N-acetylglucosamine -1-phosphate transferase, EC 2.7.8.33
   UDP-N-acetyl-alpha-D-glucosamine(2-) + Undecaprenyl phosphate -> UMP + Undecaprenyl diphospho N-acetyl-glucosamine  (cytosol)
   Genes: SGS_RS08540

5. Minor teichoic acid synthesis (n=30)
   H2O + 30 UDP-N-acetyl-D-galactosamine(2-) + 30 UDPglucose <-> minor teichoic acid (acetylgalactosamine glucose phosphate, n=30) + 30 UDP + 30 UMP  (cytosol)

6. phospho-N-acetylmuramoyl-pentapeptide-transferase (gamma-glutamate), EC 2.7.8.13
   UDP-N-acetylmuramoyl-L-alanyl-gamma-D-glutamyl-L-lysyl-D-alanyl-D-alanine + Undecaprenyl phosphate -> Undecaprenyl-diphospho-N-acetylmuramoyl-L-alanyl-gamma-D-glutamyl-L-lysyl-D-alanyl-D-alanine + UMP  (cytosol)
   Genes: SGS_RS08380

7. UDP-N-acetylglucosamine-N-acetylmuramyl-(pentapeptide)pyrophosphoryl-undecaprenol N-acetylglucosamine transferase, EC 2.4.1.227
   Undecaprenyl-diphospho-N-acetylmuramoyl-L-alanyl-gamma-D-glutamyl-L-lysyl-D-alanyl-D-alanine + UDP-N-acetyl-alpha-D-glucosamine(2-) -> H+ + Undecaprenyl-diphospho-N-acetylmuramoyl-(N-acetylglucosamine)-L-alanyl-gamma-D-glutamyl-L-lysyl-D-alanyl-D-alanine + UDP  (cytosol)
   Genes: SGS_RS08390

8. glutamine synthetase (uaaGgla), EC 6.3.1.2
   ATP + Ammonium + Undecaprenyl-diphospho-N-acetylmuramoyl-(N-acetylglucosamine)-L-alanyl-gamma-D-glutamyl-L-lysyl-D-alanyl-D-alanine -> ADP + H+ + phosphate + Undecaprenyl-diphospho-N-acetylmuramoyl-(N-acetylglucosamine)-L-alanyl-D-isoglutaminyl-L-lysyl-D-alanyl-D-alanine  (cytosol)
   Genes: SGS_RS07970

9. phospho-N-acetylmuramoyl-pentapeptide-transferase (meso-2,6-diaminopimelate), EC 2.7.8.13
   Undecaprenyl phosphate + UDP-N-acetylmuramoyl-L-alanyl-D-glutamyl-meso-2,6-diaminopimeloyl-D-alanyl-D-alanine -> Undecaprenyl-diphospho-N-acetylmuramoyl-L-alanyl-D-glutamyl-meso-2,6-diaminopimeloyl-D-alanyl-D-alanine + UMP  (cytosol)
   Genes: SGS_RS08380

10. UDP-N-acetylglucosamine-N-acetylmuramyl-(pentapeptide)pyrophosphoryl-undecaprenol N-acetylglucosamine transferase, EC 2.4.1.227
   UDP-N-acetyl-alpha-D-glucosamine(2-) + Undecaprenyl-diphospho-N-acetylmuramoyl-L-alanyl-D-glutamyl-meso-2,6-diaminopimeloyl-D-alanyl-D-alanine -> H+ + Undecaprenyl-diphospho-N-acetylmuramoyl-(N-acetylglucosamine)-L-ala-D-glu-meso-2,6-diaminopimeloyl-D-ala-D-ala + UDP  (cytosol)
   Genes: SGS_RS08390

11. glutamine synthetase (uaagmda), EC 6.3.1.2
   ATP + Ammonium + Undecaprenyl-diphospho-N-acetylmuramoyl-(N-acetylglucosamine)-L-ala-D-glu-meso-2,6-diaminopimeloyl-D-ala-D-ala -> ADP + H+ + phosphate + Undecaprenyl-diphospho-N-acetylmuramoyl-(N-acetylglucosamine)-L-alanyl-D-glutaminyl-meso-2,6-diaminopimeloyl-D-alanyl-D-alanine  (cytosol)
   Genes: SGS_RS07970

12. Peptidoglycan subunit synthesis
   Peptidoglycan polymer (n-1 subunits) + H+ + Undecaprenyl-diphospho-N-acetylmuramoyl-(N-acetylglucosamine)-L-ala-D-glu-meso-2,6-diaminopimeloyl-D-ala-D-ala -> Peptidoglycan polymer (n subunits) + CO2 + Undecaprenyl diphosphate  (cytosol)
   Genes: SGS_RS07625 or SGS_RS10880 or SGS_RS13395

13. undecaprenyl-diphosphatase, EC 3.6.1.27
   H2O + Undecaprenyl diphosphate -> H+ + phosphate + Undecaprenyl phosphate  (cytosol)
   Genes: SGS_RS13740

14. Teichoic acid glucose substituted export
   Peptidoglycan polymer (n-1 subunits) + Prenol-45n teichoic acid-glucose substituted <-> glycerol teichoic acid (n=45), linked, glucose substituted + Undecaprenyl phosphate  (cytosol)
   Genes: SGS_RS08590 and SGS_RS08595

15. Teichoic acid unsubstituted export
   Peptidoglycan polymer (n-1 subunits) + Prenol-45n teichoic acid <-> glycerol teichoic acid (n=45), linked, unsubstituted + Undecaprenyl phosphate  (cytosol)
   Genes: SGS_RS08590 and SGS_RS08595

16. Polyglycerol-phosphate alpha-glucosyltransferase
   Prenol-45n teichoic acid + 45 UDPglucose <-> 45 H+ + Prenol-45n teichoic acid-glucose substituted + 45 UDP  (cytosol)

17. glucosamine-1-phosphate N-acetyltransferase, EC 2.3.1.157
   Acetyl-CoA + D-Glucosamine 1-phosphate -> N-Acetyl-D-glucosamine 1-phosphate + CoA + H+  (cytosol)
   Genes: 1157437.3.41_5_4.peg

18. glutamine synthetase (uaaAgld), EC 6.3.1.2
   ATP + Ammonium + Undecaprenyl-diphospho-N-acetylmuramoyl-(N-acetylglucosamine)-L-alanyl-D-glutamyl-L-lysyl-D-alanyl-D-alanine -> ADP + H+ + phosphate + Undecaprenyl-diphospho-N-acetylmuramoyl-(N-acetylglucosamine)-L-alanyl-D-glutaminyl-L-lysyl-D-alanyl-D-alanine  (cytosol)
   Genes: SGS_RS07970

19. Hexadecanoyl(palmitoyl)-glycerol-3-phosphate O-acyltransferase
   Glycerol 3-phosphate + fa6coa,Iso-C16:0 CoA Isohexadecanoyl-CoA <-> 1-hexadecanoyl-sn-glycerol 3-phosphate + CoA  (cytosol)
   Genes: SGS_RS14255 and SGS_RS04490

20. isoheptadecanoyl-UDP-glucosyltransferase (monoglucosyl)
   1,2-Diisoheptadecanoyl-sn-glycerol + UDPglucose <-> H+ + Monoglucosyl-1,2 diisoheptadecanoylglycerol + UDP  (cytosol)

21. isoheptadecanoyl-UDP-glucosyltransferase (diglucosyl)
   Monoglucosyl-1,2 diisoheptadecanoylglycerol + UDPglucose <-> Diglucosyl-1,2 diisoheptadecanoylglycerol + H+ + UDP  (cytosol)

22. isoheptadecanoyl-lipoteichoic acid synthesis (n=24), linked, unsubstituted, EC 2.7.8.12
   24 CDPglycerol + Diglucosyl-1,2 diisoheptadecanoylglycerol <-> 24 CMP + 24 H+ + Isoheptadecanoyllipoteichoic acid (n=24), linked, unsubstituted  (cytosol)

23. Isoheptadecanoyl-lipoteichoic acid synthesis n=24 linked glucose substituted
   Isoheptadecanoyllipoteichoic acid (n=24), linked, unsubstituted + 24 UDPglucose <-> 24 H+ + Isoheptadecanoyllipoteichoic acid (n=24), linked, glucose substituted + 24 UDP  (cytosol)

24. Isoheptadecanoyl-lipoteichoic acid synthesis n=24 unlinked D-alanine substituted
   24 D-alanine + 24 ATP + Isoheptadecanoyllipoteichoic acid (n=24), linked, unsubstituted -> 24 AMP + 24 H2O + Isoheptadecanoyllipoteichoic acid (n=24), linked, D-alanine substituted + 24 Diphosphate  (cytosol)
   Genes: SGS_RS08180

25. isoheptadecanoyl-lipoteichoic acid synthesis (n=24), linked, N-acetylglucosamine substituted, EC 2.7.8.-
   Isoheptadecanoyllipoteichoic acid (n=24), linked, unsubstituted + 24 UDP-N-acetyl-alpha-D-glucosamine(2-) <-> 24 H+ + Isoheptadecanoyllipoteichoic acid (n=24), linked, N-acetyl-D-glucosamine + 24 UDP  (cytosol)
   Genes: SGS_RS08540

26. phosphoglucosamine mutase, EC 5.4.2.10
   D-Glucosamine 1-phosphate <-> D-Glucosamine 6-phosphate  (cytosol)
   Genes: 1157437.3.1235_3.peg or 1157437.3.1779_3.peg

27. Stearoyl-glycerol-3-phosphate O-acyltransferase
   Glycerol 3-phosphate + Stearoyl-CoA (n-C18:0CoA) -> 1-octadecanoyl-sn-glycerol 3-phosphate + CoA  (cytosol)
   Genes: SGS_RS14255 and SGS_RS04490

28. Stearoyl-UDP-glucosyltransferase monoglucosyl
   1,2-Diacyl-sn-glycerol (dioctadecanoyl, n-C18:0) + UDPglucose -> H+ + Monoglucosyl-1,2 distearoylglycerol + UDP  (cytosol)

29. Stearoyl-UDP-glucosyltransferase diglucosyl
   Monoglucosyl-1,2 distearoylglycerol + UDPglucose -> Diglucosyl-1,2 distearoylglycerol + H+ + UDP  (cytosol)

30. stearoyl-lipoteichoic acid synthesis (n=24), linked, unsubstituted, EC 2.7.8.12
   24 CDPglycerol + Diglucosyl-1,2 distearoylglycerol <-> 24 CMP + 24 H+ + Stearoyllipoteichoic acid (n=24), linked, unsubstituted  (cytosol)

31. Stearoyl-lipoteichoic acsd synthesis n=24 linked glucose substituted
   Stearoyllipoteichoic acid (n=24), linked, unsubstituted + 24 UDPglucose <-> 24 H+ + Stearoyllipoteichoic acid (n=24), linked, glucose substituted + 24 UDP  (cytosol)

32. Stearoyl-lipoteichoic acid synthesis n=24 unlinked D-alanine substituted
   24 D-alanine + 24 ATP + Stearoyllipoteichoic acid (n=24), linked, unsubstituted -> 24 AMP + 24 H2O + 24 Diphosphate + Stearoyllipoteichoic acid (n=24), linked, D-alanine substituted  (cytosol)
   Genes: SGS_RS08180

33. stearoyl-lipoteichoic acid synthesis (n=24), linked, N-acetylglucosamine substituted, EC 2.7.8.-
   Stearoyllipoteichoic acid (n=24), linked, unsubstituted + 24 UDP-N-acetyl-alpha-D-glucosamine(2-) <-> 24 H+ + Stearoyllipoteichoic acid (n=24), linked, N-acetyl-D-glucosamine + 24 UDP  (cytosol)
   Genes: SGS_RS08540

34. Tetradecanoyl-CoA(myristoyl)-glycerol-3-phosphate O-acyltransferase
   Glycerol 3-phosphate + Tetradecanoyl-CoA (n-C14:0CoA) <-> 1-tetradecanoyl-sn-glycerol 3-phosphate + CoA  (cytosol)
   Genes: SGS_RS14255 and SGS_RS04490

35. DTDP-4-Dehydrorhamnose 3, 5-Epimerase, EC 5.1.3.13
   dTDP-4-dehydro-6-deoxy-alpha-D-glucose(2-) -> dTDP-4-dehydro-6-deoxy-L-mannose(2-)  (cytosol)
   Genes: SGS_RS08565

36. anteisoheptadecanoyl-lipoteichoic acid synthesis (n=24), linked, unsubstituted, EC 2.7.8.12
   24 CDPglycerol + Diglucosyl-1,2 dianteisoheptadecanoylglycerol <-> Anteisoheptadecanoyllipoteichoic acid (n=24), linked, unsubstituted + 24 CMP + 24 H+  (cytosol)

37. Anteisoheptadecanoyl-lipoteichoic acid synthesis n=24 linked glucose substituted
   Anteisoheptadecanoyllipoteichoic acid (n=24), linked, unsubstituted + 24 UDPglucose <-> Anteisoheptadecanoyllipoteichoic acid (n=24), linked, glucose substituted + 24 H+ + 24 UDP  (cytosol)

38. Anteisoheptadecanoyl-lipoteichoic acid synthesis n=24 unlinked D-alanine substituted
   Anteisoheptadecanoyllipoteichoic acid (n=24), linked, unsubstituted + 24 D-alanine + 24 ATP -> Anteisoheptadecanoyllipoteichoic acid (n=24), linked, D-alanine substituted + 24 AMP + 24 H2O + 24 Diphosphate  (cytosol)
   Genes: SGS_RS08180

39. anteisoheptadecanoyl-lipoteichoic acid synthesis (n=24), linked, N-acetylglucosamine substituted, EC 2.7.8.-
   Anteisoheptadecanoyllipoteichoic acid (n=24), linked, unsubstituted + 24 UDP-N-acetyl-alpha-D-glucosamine(2-) <-> Anteisoheptadecanoyllipoteichoic acid (n=24), linked, N-acetyl-D-glucosamine + 24 H+ + 24 UDP  (cytosol)
   Genes: SGS_RS08540

40. Myristoyl-lipoteichoic acid synthesis n=24 unlinked D-alanine substituted
   24 D-alanine + 24 ATP + Myristoyllipoteichoic acid (n=24), linked, unsubstituted -> 24 AMP + 24 H2O + Myristoyllipoteichoic acid (n=24), linked, D-alanine substituted + 24 Diphosphate  (cytosol)
   Genes: SGS_RS08180

41. Palmitoyl-lipoteichoic acid synthesis n=24 unlinked D-alanine substituted
   24 D-alanine + 24 ATP + Palmitoyllipoteichoic acid (n=24), linked, unsubstituted -> 24 AMP + 24 H2O + Palmitoyllipoteichoic acid (n=24), linked, D-alanine substituted + 24 Diphosphate  (cytosol)
   Genes: SGS_RS08180

42. Anteisopentadecanoyl-lipoteichoic acid synthesis n=24 unlinked D-alanine substituted
   Anteisopentadecanoyllipoteichoic acid (n=24), linked, unsubstituted + 24 D-alanine + 24 ATP -> Anteisopentadecanoyllipoteichoic acid (n=24), linked, D-alanine substituted + 24 AMP + 24 H2O + 24 Diphosphate  (cytosol)
   Genes: SGS_RS08180

43. Isotetradecanoyl-lipoteichoic acid synthesis n=24 unlinked D-alanine substituted
   24 D-alanine + 24 ATP + Isotetradecanoyllipoteichoic acid (n=24), linked, unsubstituted -> 24 AMP + 24 H2O + Isotetradecanoyllipoteichoic acid (n=24), linked, D-alanine substituted + 24 Diphosphate  (cytosol)
   Genes: SGS_RS08180

44. Isopentadecanoyl-lipoteichoic acid synthesis n=24 unlinked D-alanine substituted
   24 D-alanine + 24 ATP + Isopentadecanoyllipoteichoic acid (n=24), linked, unsubstituted -> 24 AMP + 24 H2O + Isopentadecanoyllipoteichoic acid (n=24), linked, D-alanine substituted + 24 Diphosphate  (cytosol)
   Genes: SGS_RS08180

45. Isohexadecanoyl-lipoteichoic acid synthesis n=24 unlinked D-alanine substituted
   24 D-alanine + 24 ATP + Isohexadecanoyllipoteichoic acid (n=24), linked, unsubstituted -> 24 AMP + 24 H2O + Isohexadecanoyllipoteichoic acid (n=24), linked, D-alanine substituted + 24 Diphosphate  (cytosol)
   Genes: SGS_RS08180

46. myristoyl-lipoteichoic acid synthesis (n=24), linked, N-acetylglucosamine substituted, EC 2.7.8.-
   Myristoyllipoteichoic acid (n=24), linked, unsubstituted + 24 UDP-N-acetyl-alpha-D-glucosamine(2-) <-> 24 H+ + Myristoyllipoteichoic acid (n=24), linked, N-acetyl-D-glucosamine + 24 UDP  (cytosol)
   Genes: SGS_RS08540

47. palmitoyl-lipoteichoic acid synthesis (n=24), linked, N-acetylglucosamine substituted, EC 2.7.8.-
   Palmitoyllipoteichoic acid (n=24), linked, unsubstituted + 24 UDP-N-acetyl-alpha-D-glucosamine(2-) <-> 24 H+ + Palmitoyllipoteichoic acid (n=24), linked, N-acetyl-D-glucosamine + 24 UDP  (cytosol)
   Genes: SGS_RS08540

48. anteisopentadecanoyl-lipoteichoic acid synthesis (n=24), linked, N-acetylglucosamine substituted, EC 2.7.8.-
   Anteisopentadecanoyllipoteichoic acid (n=24), linked, unsubstituted + 24 UDP-N-acetyl-alpha-D-glucosamine(2-) <-> Anteisopentadecanoyllipoteichoic acid (n=24), linked, N-acetyl-D-glucosamine + 24 H+ + 24 UDP  (cytosol)
   Genes: SGS_RS08540

49. isotetradecanoyl-lipoteichoic acid synthesis (n=24), linked, N-acetylglucosamine substituted, EC 2.7.8.-
   Isotetradecanoyllipoteichoic acid (n=24), linked, unsubstituted + 24 UDP-N-acetyl-alpha-D-glucosamine(2-) <-> 24 H+ + Isotetradecanoyllipoteichoic acid (n=24), linked, N-acetyl-D-glucosamine + 24 UDP  (cytosol)
   Genes: SGS_RS08540

50. isopentadecanoyl-lipoteichoic acid synthesis (n=24), linked, N-acetylglucosamine substituted, EC 2.7.8.-
   Isopentadecanoyllipoteichoic acid (n=24), linked, unsubstituted + 24 UDP-N-acetyl-alpha-D-glucosamine(2-) <-> 24 H+ + Isopentadecanoyllipoteichoic acid (n=24), linked, N-acetyl-D-glucosamine + 24 UDP  (cytosol)
   Genes: SGS_RS08540

51. isohexadecanoyl-lipoteichoic acid synthesis (n=24), linked, N-acetylglucosamine substituted, EC 2.7.8.-
   Isohexadecanoyllipoteichoic acid (n=24), linked, unsubstituted + 24 UDP-N-acetyl-alpha-D-glucosamine(2-) <-> 24 H+ + Isohexadecanoyllipoteichoic acid (n=24), linked, N-acetyl-D-glucosamine + 24 UDP  (cytosol)
   Genes: SGS_RS08540

52. UDP-N-acetylenolpyruvoylglucosamine reductase, EC 1.1.1.158
   H+ + NADPH + UDP-N-acetyl-3-O-(1-carboxyvinyl)-D-glucosamine -> NADP+ + UDP-N-acetylmuramate  (cytosol)
   Genes: SGS_RS10140

53. UDP-N-acetylmuramoyl-L-alanine synthetase, EC 6.3.2.8
   L-alanine + ATP + UDP-N-acetylmuramate -> ADP + H+ + phosphate + UDP-N-acetylmuramoyl-L-alanine  (cytosol)
   Genes: SGS_RS12255

54. UDP-N-acetylmuramoyl-L-alanyl-D-glutamate synthetase, EC 6.3.2.9
   ATP + D-Glutamate + UDP-N-acetylmuramoyl-L-alanine -> ADP + H+ + phosphate + UDP-N-acetylmuramoyl-L-alanyl-D-glutamate  (cytosol)
   Genes: SGS_RS08385

55. UDP-N-acetylmuramoyl-L-alanyl-D-glutamyl-meso-2,6-diaminopimelate synthetase, EC 6.3.2.13
   meso-2,6-Diaminoheptanedioate + ATP + UDP-N-acetylmuramoyl-L-alanyl-D-glutamate -> ADP + H+ + phosphate + UDP-N-acetylmuramoyl-L-alanyl-D-gamma-glutamyl-meso-2,6-diaminopimelate  (cytosol)

56. UDP-N-acetylmuramoyl-L-alanyl-D-glutamyl-meso-2,6-diaminopimeloyl-D-alanyl-D-alanine synthetase, EC 6.3.2.15
   D-Alanyl-D-alanine + ATP + UDP-N-acetylmuramoyl-L-alanyl-D-gamma-glutamyl-meso-2,6-diaminopimelate -> ADP + H+ + phosphate + UDP-N-acetylmuramoyl-L-alanyl-D-glutamyl-meso-2,6-diaminopimeloyl-D-alanyl-D-alanine  (cytosol)

57. Undecaprenyl diphosphate synthase, EC 2.5.1.31
   Farnesyl diphosphate + 8 Isopentenyl diphosphate -> 8 Diphosphate + Undecaprenyl diphosphate  (cytosol)
   Genes: SGS_RS11695

Genes: SGS_RS08540, SGS_RS08170, SGS_RS08175, SGS_RS08160, SGS_RS08165, SGS_RS08180, 1157437.3.41_5_4.peg, SGS_RS07970, SGS_RS14255, SGS_RS04490, SGS_RS08380, SGS_RS07625, SGS_RS10880, SGS_RS13395, 1157437.3.1235_3.peg, 1157437.3.1779_3.peg, SGS_RS08565, SGS_RS08595, SGS_RS08590, SGS_RS08390, SGS_RS08385, SGS_RS12255, SGS_RS10140, SGS_RS13740, SGS_RS11695